One subsystem of 867 (emmaatlls/git_repository_emma), a genome-scale metabolic model of an organism or community that the file does not name: 37 reactions and 30 genes.
The model file names no subsystems; reactions are grouped by the subsystem or pathway that their identifiers have in BiGG, VMH, KEGG or MetaCyc, so a group may be only a fragment of its pathway.

- (R)-3-Hydroxytetradecanoyl-[acyl-carrier protein] -> H2O + Trans-Tetradec-2-enoyl-[acyl-carrier protein] in the cytosol. 3-hydroxyacyl-[acyl-carrier-protein] dehydratase (n-C14:0) (EC 2.3.1.-, 2.3.1.85, 2.3.1.86, 4.2.1.59, 4.2.1.61), encoded by NKCLLO_00697 or NKCLLO_03054.
- H+ + Nicotinamide adenine dinucleotide - reduced + Trans-Tetradec-2-enoyl-[acyl-carrier protein] -> Myristoyl-ACP (n-C14:0ACP) + Nicotinamide adenine dinucleotide in the cytosol. Enoyl-[acyl-carrier-protein] reductase (NADH) (n-C14:0) (EC 2.3.1.-), encoded by NKCLLO_01600.
- H2O + Myristoyl-ACP (n-C14:0ACP) -> Acyl carrier protein + H+ + Tetradecanoate (n-C14:0) in the cytosol. Fatty-acyl-ACP hydrolase (EC 3.1.2.14), encoded by NKCLLO_00256.
- Acyl carrier protein + ATP + Tetradecanoate (n-C14:0) -> AMP + Myristoyl-ACP (n-C14:0ACP) + Diphosphate in the cytosol. Acyl-[acyl-carrier-protein] synthetase (n-C14:0) (EC 6.2.1.20), encoded by NKCLLO_03138.
- Acyl carrier protein + ATP + Hexadecanoate (n-C16:0) -> AMP + Palmitoyl-ACP (n-C16:0ACP) + Diphosphate in the cytosol. Acyl-[acyl-carrier-protein] synthetase  (n-C16:0) (EC 6.2.1.20), encoded by NKCLLO_03138.
- H2O + Palmitoyl-ACP (n-C16:0ACP) -> Acyl carrier protein + H+ + Hexadecanoate (n-C16:0) in the cytosol. Fatty-acyl-ACP hydrolase (EC 3.1.2.14), encoded by NKCLLO_00256.
- Acyl carrier protein + ATP + Octadecenoate (n-C18:1) -> AMP + Cis-octadec-11-enoyl-[acyl-carrier protein] (n-C18:1) + Diphosphate in the cytosol. Acyl-[acyl-carrier-protein] synthetase  (n-C18:1), encoded by NKCLLO_03138.
- Acyl carrier protein + ATP + Decanoate (n-C10:0) -> AMP + Decanoyl-ACP (n-C10:0ACP) + Diphosphate in the cytosol. Acyl-[acyl-carrier-protein] synthetase  (n-C10:0) (EC 6.2.1.20), encoded by NKCLLO_03138.
- Decanoyl-ACP (n-C10:0ACP) + H2O -> Acyl carrier protein + Decanoate (n-C10:0) + H+ in the cytosol. Fatty-acyl-ACP hydrolase (EC 3.1.2.21), encoded by NKCLLO_00256.
- Acetoacetyl-ACP + H+ + Nicotinamide adenine dinucleotide phosphate - reduced <-> (3R)-3-Hydroxyacyl-[acyl-carrier protein] + Nicotinamide adenine dinucleotide phosphate in the cytosol. 3-oxoacyl-[acyl-carrier-protein] reductase (n-C4:0) (EC 1.1.1.100), encoded by NKCLLO_00988 or NKCLLO_01078 or NKCLLO_01881 or NKCLLO_03060.
- (3R)-3-Hydroxyacyl-[acyl-carrier protein] -> But-2-enoyl-[acyl-carrier protein] + H2O in the cytosol. 3-hydroxyacyl-[acyl-carrier-protein] dehydratase (n-C4:0) (EC 4.2.1.58), encoded by NKCLLO_00697 or NKCLLO_03054.
- 2 D-Alanine + ATP <-> ADP + D-Alanyl-D-alanine + H+ + Phosphate in the cytosol. D-alanine-D-alanine ligase (reversible) (EC 6.3.2.4), no gene assigned.
- D-Alanyl-D-alanine + ATP + UDP-N-acetylmuramoyl-L-alanyl-D-gamma-glutamyl-meso-2,6-diaminopimelate -> ADP + H+ + Phosphate + UDP-N-acetylmuramoyl-L-alanyl-D-glutamyl-meso-2,6-diaminopimeloyl-D-alanyl-D-alanine in the cytosol. UDP-N-acetylmuramoyl-L-alanyl-D-glutamyl-meso-2,6-diaminopimeloyl-D-alanyl-D-alanine synthetase (EC 6.3.2.10), encoded by NKCLLO_03526.
- Undecaprenyl phosphate + UDP-N-acetylmuramoyl-L-alanyl-D-glutamyl-meso-2,6-diaminopimeloyl-D-alanyl-D-alanine -> Undecaprenyl-diphospho-N-acetylmuramoyl-L-alanyl-D-glutamyl-meso-2,6-diaminopimeloyl-D-alanyl-D-alanine + UMP in the cytosol. Phospho-N-acetylmuramoyl-pentapeptide-transferase (meso-2,6-diaminopimelate) (EC 2.7.8.13), encoded by NKCLLO_03755.
- UDP-N-acetyl-D-glucosamine + Undecaprenyl-diphospho-N-acetylmuramoyl-L-alanyl-D-glutamyl-meso-2,6-diaminopimeloyl-D-alanyl-D-alanine -> H+ + Undecaprenyl-diphospho-N-acetylmuramoyl-(N-acetylglucosamine)-L-ala-D-glu-meso-2,6-diaminopimeloyl-D-ala-D-ala + UDP in the cytosol. UDP-N-acetylglucosamine-N-acetylmuramyl-(pentapeptide)pyrophosphoryl-undecaprenol N-acetylglucosamine transferase (EC 2.4.1.227), encoded by NKCLLO_03758.
- H2O + Palmitoyl-CoA (n-C16:0CoA) -> Coenzyme A + H+ + Hexadecanoate (n-C16:0) in the cytosol. Fatty-acid-CoA thioesterase (hexadecanoate) (EC 3.1.2.2, 3.1.2.22), encoded by NKCLLO_02944.
- H2O + Hexadecenoyl-CoA (n-C16:1CoA) -> Coenzyme A + H+ + Hexadecenoate (n-C16:1) in the cytosol. Fatty-acid-CoA thioesterase (hexadecenoate), encoded by NKCLLO_02944.
- H2O + Hexanoyl-CoA (n-C6:0CoA) -> Coenzyme A + H+ + Hexanoate (n-C6:0) in the cytosol. Fatty-acid-CoA thioesterase (hexanoate), no gene assigned.
- ATP [cytosol] + Coenzyme A [cytosol] + H+ [periplasm] + Tetradecanoate (n-C14:0) [periplasm] -> AMP [cytosol] + H+ [cytosol] + Diphosphate [cytosol] + Tetradecanoyl-CoA (n-C14:0CoA) [cytosol]. Fatty-acid-CoA ligase (tetradecanoate transport via vectoral Co-A coupling), no gene assigned.
- H2O + Tetradecanoyl-CoA (n-C14:0CoA) -> Coenzyme A + H+ + Tetradecanoate (n-C14:0) in the cytosol. Fatty-acid-CoA thioesterase (tetradecanoate) (EC 3.1.2.2), encoded by NKCLLO_02944.
- ATP [cytosol] + Coenzyme A [cytosol] + H+ [periplasm] + Tetradecenoate (n-C14:1) [periplasm] -> AMP [cytosol] + H+ [cytosol] + Diphosphate [cytosol] + Tetradecenoyl-CoA (n-C14:1CoA) [cytosol]. Fatty-acid-CoA ligase (tetradecenoate transport via vectoral Co-A coupling), no gene assigned.
- H2O + Tetradecenoyl-CoA (n-C14:1CoA) -> Coenzyme A + H+ + Tetradecenoate (n-C14:1) in the cytosol. Fatty-acid-CoA thioesterase (tetradecenoate), no gene assigned.
- ATP [cytosol] + Coenzyme A [cytosol] + H+ [periplasm] + Octadecanoate (n-C18:0) [periplasm] -> AMP [cytosol] + H+ [cytosol] + Diphosphate [cytosol] + Stearoyl-CoA (n-C18:0CoA) [cytosol]. Fatty-acid-CoA ligase (octadecanoate transport via vectoral Co-A coupling), no gene assigned.
- Acetyl-CoA + D-Glucosamine 1-phosphate -> N-Acetyl-D-glucosamine 1-phosphate + Coenzyme A + H+ in the cytosol. Glucosamine-1-phosphate N-acetyltransferase (EC 2.3.1.157, 2.3.1.4), encoded by NKCLLO_02071.
- N-Acetyl-D-glucosamine 1-phosphate + H+ + UTP -> Diphosphate + UDP-N-acetyl-D-glucosamine in the cytosol. UDP-N-acetylglucosamine diphosphorylase (EC 2.7.7.23), encoded by NKCLLO_02071.
- Phosphoenolpyruvate + UDP-N-acetyl-D-glucosamine -> Phosphate + UDP-N-acetyl-3-O-(1-carboxyvinyl)-D-glucosamine in the cytosol. UDP-N-acetylglucosamine 1-carboxyvinyltransferase (EC 2.5.1.7), encoded by NKCLLO_02096.
- H+ + Nicotinamide adenine dinucleotide phosphate - reduced + UDP-N-acetyl-3-O-(1-carboxyvinyl)-D-glucosamine -> Nicotinamide adenine dinucleotide phosphate + UDP-N-acetylmuramate in the cytosol. UDP-N-acetylenolpyruvoylglucosamine reductase (EC 1.3.1.98), encoded by NKCLLO_02154.
- L-Alanine + ATP + UDP-N-acetylmuramate -> ADP + H+ + Phosphate + UDP-N-acetylmuramoyl-L-alanine in the cytosol. UDP-N-acetylmuramoyl-L-alanine synthetase (EC 6.3.2.8), encoded by NKCLLO_02348 or NKCLLO_03759.
- ATP + D-Glutamate + UDP-N-acetylmuramoyl-L-alanine -> ADP + H+ + Phosphate + UDP-N-acetylmuramoyl-L-alanyl-D-glutamate in the cytosol. UDP-N-acetylmuramoyl-L-alanyl-D-glutamate synthetase (EC 6.3.2.9), encoded by NKCLLO_03756.
- Meso-2,6-Diaminoheptanedioate + ATP + UDP-N-acetylmuramoyl-L-alanyl-D-glutamate -> ADP + H+ + Phosphate + UDP-N-acetylmuramoyl-L-alanyl-D-gamma-glutamyl-meso-2,6-diaminopimelate in the cytosol. UDP-N-acetylmuramoyl-L-alanyl-D-glutamyl-meso-2,6-diaminopimelate synthetase (EC 6.3.2.13), encoded by NKCLLO_03754.
- D-Glucose 1-phosphate + H+ + UTP -> Diphosphate + UDPglucose in the cytosol. UTP-glucose-1-phosphate uridylyltransferase (irreversible) (EC 2.7.7.64, 2.7.7.9), encoded by NKCLLO_01002 or NKCLLO_03012.
- D-Fructose 6-phosphate + L-Glutamine -> D-Glucosamine 6-phosphate + L-Glutamate in the cytosol. Glutamine-fructose-6-phosphate transaminase (EC 2.6.1.16), encoded by NKCLLO_02815.
- D-Glucosamine 1-phosphate <-> D-Glucosamine 6-phosphate in the cytosol. Phosphoglucosamine mutase (EC 5.4.2.10), no gene assigned.
- D-Glutamate <-> L-Glutamate in the cytosol. Glutamate racemase (EC 5.1.1.3), encoded by NKCLLO_02654 or NKCLLO_03623.
- H2O + Undecaprenyl diphosphate -> H+ + Phosphate + Undecaprenyl phosphate in the cytosol. Undecaprenyl-diphosphatase, encoded by NKCLLO_02588 or NKCLLO_03731.
- GDP-D-mannose + H2O -> GMP + 2 H+ + D-Mannose 1-phosphate in the cytosol. GDP-mannose phyrophosphatase (EC 3.6.1.-, 3.6.1.21), encoded by NKCLLO_04116.
- GDP + H+ + D-Mannose 1-phosphate -> GDP-D-mannose + Phosphate in the cytosol. Mannose-1-phosphate guanylyltransferase (GDP) (EC 2.7.7.22), encoded by NKCLLO_00453 or NKCLLO_03846.

Subsystem: Cell Envelope Biosynthesis